Exchange and demand reactions in Lactiplantibacillus plantarum
Subsystem of Lactobacillus plantarum strain CAUH2 (Tjmoutinho/Lactobacillus), a genome-scale metabolic model of Lactiplantibacillus plantarum. It holds 101 reactions.

Boundary reactions, extracellular, both ways: H+; L-methionine R-oxide; Pb; Glycine; L-alanylglycine; ala-L-Thr-L; ala-L-glu-L; Salicin; Cd2+; GLUM; D-Fructose; Glycerol-3-phosphate; H2O; L-Glutamate; Na+; Cu2+; L-Arabinose; D-Mannitol; Cys-Gly; GLCN; NH3; Fe2+; Maltose; Glycerol; Gly-Met; Phosphate; L-Methionine; Choline sulfate; Zn2+; Choline; ala-L-asp-L; Sucrose; Dulcose; Gly-Phe; D-Serine; L-Serine; Xylose; Ferrichrome; D-Methionine; N-Acetyl-D-glucosamine; Butyro-betaine; Gly-Cys; Ursin; XAN; Gly-Gln; Allantoin; Riboflavin; Sorbitol; D-Alanine; Galactose; L-Malate; 2-Oxoglutarate; Cytosine; Mg; D-Mannose; Thiamin; L-Lactate; L-Lysine; BET; Gly-Tyr; fe3; Mn2+; Co2+; ARSENOBETAINE; L-Methionine S-oxide; Hg2+; Ala-Leu; gly-asp-L; D-Glucose; TRHL; D-Ribose; HYXN; crotonobetaine; gly-pro-L; Gly-Leu; BIOT; O2; gly-glu-L; Ala-Gln; Uracil; L-Glutamine; met-L-ala-L; gly-asn-L; K+; Ala-His; CELB; CO2; ocdca; Cl-; L-Isoleucine; Menaquinone 7; Lanosterol; Heme; Nicotinamide ribonucleotide; PAN; Spermidine; Ca2+; L-Valine; Sulfate; Folate.
Boundary reactions, cytosol, both ways: Biomass.